Terpenoid backbone biosynthesis in Leptospira interrogans serovar Copenhageni str. Fiocruz L1-130
Subsystem of 267671.5 (emmamglass/PATHGENN), a genome-scale metabolic model of Leptospira interrogans serovar Copenhageni str. Fiocruz L1-130. It holds 11 reactions and 10 genes.
The model file names no subsystems; reactions are grouped by the subsystem or pathway that their identifiers have in BiGG, VMH, KEGG or MetaCyc, so a group may be only a fragment of its pathway.
The model names genes by KEGG entries, such as lic:LIC_10426. These are probably homologs, not this organism's own genes.

1. Cdp-Me Kinase (rxn27525_c), EC 2.7.1.148
   4--cytidine5-diphospho-2-C-methyl-D-erythritol + ATP ⇌ 2-phospho-4--cytidine5-diphospho-2-C-methyl-D-erythritol + ADP + H+  (cytosol)
   Genes: lic:LIC_10426

2. (E)-4-hydroxy-3-methylbut-2-en-1-yl-diphosphate:oxidized ferredoxin (rxn32619_c), EC 1.17.7.1
   2-C-methyl-D-erythritol2-4-cyclodiphosphate + 2 H+ + 2 Reducedferredoxin ⇌ H2O + 1-Hydroxy-2-methyl-2-butenyl 4-diphosphate + 2 Oxidizedferredoxin  (cytosol)
   Genes: azz:DEW08_08080 or lic:LIC_10955

3. (E)-4-hydroxy-3-methylbut-2-en-1-yl diphosphate reductase (rxn26481_c), EC 1.17.1.2
   1-Hydroxy-2-methyl-2-butenyl 4-diphosphate + NADH + H+ → DMAPP + H2O + NAD  (cytosol)
   Genes: piv:NCTC13079_00754 or lil:LA_2420

4. (2E,6E)-farnesyl diphosphate synthetase (rxn38135_c), EC 2.5.1.1
   Isopentenyldiphosphate + DMAPP → PPi + H+ + Geranyldiphosphate  (cytosol)
   Genes: lil:LA_0326

5. (2E,6E)-farnesyl diphosphate synthase (rxn38104_c), EC 2.5.1.10
   Geranyldiphosphate + Isopentenyldiphosphate → PPi + H+ + Farnesyldiphosphate  (cytosol)
   Genes: lil:LA_0326

6. (2E,6E)-Farnesyl-Diphosphate:Isopentenyl-Diphosphate Farnesyltranstransferase (Adding 5 Isopentenyl Units) (rxn09037_c), EC 2.5.1.90
   5 Isopentenyldiphosphate + Farnesyldiphosphate → 5 PPi + 5 H+ + Farnesylfarnesylgeraniol  (cytosol)
   Genes: lic:LIC_10916

7. Trans,Trans-Farnesyl-Diphosphate:Isopentenyl-Diphosphate Farnesyltranstransferase (rxn38099_c), EC 2.5.1.29
   Isopentenyldiphosphate + Farnesyldiphosphate → Geranylgeranyl diphosphate + PPi + H+  (cytosol)
   Genes: lil:LA_0326

8. (E)-4-hydroxy-3-methylbut-2-en-1-yl diphosphate reductase (rxn19956_c), EC 1.17.1.2
   NADPH + H+ + 1-Hydroxy-2-methyl-2-butenyl 4-diphosphate → Isopentenyldiphosphate + H2O + NADP  (cytosol)
   Genes: piv:NCTC13079_00754 or lil:LA_2420

9. Di-Trans,Poly-Cis-Decaprenyl-Diphosphate:Isopentenyl-Diphosphate (rxn32376_c), EC 2.5.1.31
   trans,trans,cis-Geranylgeranyl diphosphate + 7 Isopentenyldiphosphate → 7 PPi + 7 H+ + Bactoprenyl diphosphate  (cytosol)
   Genes: lil:LA_3294

10. 1-Deoxy-D-xylulose-5-phosphate isomeroreductase (rxn19646_c), EC 1.1.1.267
   2-C-methyl-D-erythritol4-phosphate + NADP ⇌ NADPH + H+ + 1-deoxy-D-xylulose5-phosphate  (cytosol)
   Genes: lic:LIC_10856

11. 2-C-methyl-D-erythritol 2,4-cyclodiphosphate synthase (rxn28646_c), EC 4.6.1.12
   CMP + 2-C-methyl-D-erythritol2-4-cyclodiphosphate → 2-phospho-4--cytidine5-diphospho-2-C-methyl-D-erythritol  (cytosol)
   Genes: lic:LIC_10610

Genes: piv:NCTC13079_00754, lil:LA_2420, lic:LIC_10426, azz:DEW08_08080, lic:LIC_10955, lic:LIC_10916, lic:LIC_10856, lic:LIC_10610, lil:LA_3294, lil:LA_0326